Beta oxidation of unsaturated fatty acids (n-9) (peroxisomal) in Homo sapiens
Subsystem of m2GEM (ssbio/Alveolar-Macrophage), a genome-scale metabolic model of Homo sapiens. It holds 38 reactions and 9 genes.

1. MAR03326, EC 1.3.3.6
   FAD + hexacosenoyl-CoA -> FADH2 + trans,cis-2,17-hexacosadienoyl-CoA  (peroxisome)
   Genes: ACOX3 or ACOX1

2. MAR03327, EC 4.2.1.17
   H2O + trans,cis-2,17-hexacosadienoyl-CoA -> 3(S)-hydroxy-hexacosenoyl-CoA  (peroxisome)
   Genes: HADHA and EHHADH and ECI1 and ECI2

3. MAR03328, EC 1.1.1.35, 1.1.1.211
   3(S)-hydroxy-hexacosenoyl-CoA + NAD+ -> 3-oxo-hexacosenoyl-CoA + H+ + NADH  (peroxisome)
   Genes: ACAA1 and EHHADH and HSD17B4

4. MAR03329, EC 2.3.1.16
   3-oxo-hexacosenoyl-CoA + CoA -> (15Z)-tetracosenoyl-CoA + acetyl-CoA  (peroxisome)
   Genes: ACAA1 and MYO5B

5. MAR03330, EC 1.3.3.6
   (15Z)-tetracosenoyl-CoA + FAD -> FADH2 + trans,cis-2,15-tetracosadienoyl-CoA  (peroxisome)
   Genes: ACOX3 or ACOX1

6. MAR03331, EC 4.2.1.17
   H2O + trans,cis-2,15-tetracosadienoyl-CoA -> 3(S)-hydroxy-cis-15-tetracosaenoyl-CoA  (peroxisome)
   Genes: HADHA and EHHADH and ECI1 and ECI2

7. MAR03332, EC 1.1.1.35, 1.1.1.211
   3(S)-hydroxy-cis-15-tetracosaenoyl-CoA + NAD+ -> 3-oxo-cis-15-tetracosaenoyl-CoA + H+ + NADH  (peroxisome)
   Genes: ACAA1 and EHHADH and HSD17B4

8. MAR03333, EC 2.3.1.16
   3-oxo-cis-15-tetracosaenoyl-CoA + CoA -> (13Z)-docosenoyl-CoA + acetyl-CoA  (peroxisome)
   Genes: ACAA1 and MYO5B

9. MAR03334, EC 1.3.3.6
   (13Z)-docosenoyl-CoA + FAD -> FADH2 + trans,cis-2,13-docosadienoyl-CoA  (peroxisome)
   Genes: ACOX3 or ACOX1

10. MAR03335, EC 4.2.1.17
   H2O + trans,cis-2,13-docosadienoyl-CoA -> 3(S)-hydroxy-13-cis-docosenoyl-CoA  (peroxisome)
   Genes: HADHA and EHHADH and ECI1 and ECI2

11. MAR03336, EC 1.1.1.35, 1.1.1.211
   3(S)-hydroxy-13-cis-docosenoyl-CoA + NAD+ -> 3-oxo-13cis-docosenoyl-CoA + H+ + NADH  (peroxisome)
   Genes: ACAA1 and EHHADH and HSD17B4

12. MAR03337, EC 2.3.1.16
   3-oxo-13cis-docosenoyl-CoA + CoA -> (11Z)-eicosenoyl-CoA + acetyl-CoA  (peroxisome)
   Genes: ACAA1 and MYO5B

13. MAR03338, EC 1.3.3.6
   (11Z)-eicosenoyl-CoA + FAD -> FADH2 + trans,cis-2,11-eicosadienoyl-CoA  (peroxisome)
   Genes: ACOX3 or ACOX1

14. MAR03339, EC 4.2.1.17
   H2O + trans,cis-2,11-eicosadienoyl-CoA -> 3(S)-hydroxy-11-cis-eicosenoyl-CoA  (peroxisome)
   Genes: HADHA and EHHADH and ECI1 and ECI2

15. MAR03340, EC 1.1.1.35, 1.1.1.211
   3(S)-hydroxy-11-cis-eicosenoyl-CoA + NAD+ -> 3-oxo-11-cis-eicosenoyl-CoA + H+ + NADH  (peroxisome)
   Genes: ACAA1 and EHHADH and HSD17B4

16. MAR03341, EC 2.3.1.16
   3-oxo-11-cis-eicosenoyl-CoA + CoA -> acetyl-CoA + oleoyl-CoA  (peroxisome)
   Genes: ACAA1 and MYO5B

17. MAR03342, EC 1.3.3.6
   FAD + oleoyl-CoA -> FADH2 + trans,cis-octadeca-2,9-dienoyl-CoA  (peroxisome)
   Genes: ACOX3 or ACOX1

18. MAR03343, EC 4.2.1.17
   H2O + trans,cis-octadeca-2,9-dienoyl-CoA -> (S)-3-hydroxyoleyleoyl-CoA  (peroxisome)
   Genes: HADHA and EHHADH and ECI1 and ECI2

19. MAR03344, EC 1.1.1.35, 1.1.1.211
   (S)-3-hydroxyoleyleoyl-CoA + NAD+ -> 3-oxooleoyl-CoA + H+ + NADH  (peroxisome)
   Genes: ACAA1 and EHHADH and HSD17B4

20. MAR03345, EC 2.3.1.16
   3-oxooleoyl-CoA + CoA -> 7-hexadecenoyl-CoA + acetyl-CoA  (peroxisome)
   Genes: ACAA1 and MYO5B

21. MAR03346, EC 1.3.3.6
   7-hexadecenoyl-CoA + FAD -> FADH2 + trans,cis-hexadeca-2,7-dienoyl-CoA  (peroxisome)
   Genes: ACOX3 or ACOX1
   Evidence: PMID 1047780, 8973539, 11135616

22. MAR03347, EC 4.2.1.17
   H2O + trans,cis-hexadeca-2,7-dienoyl-CoA -> (S)-3-hydroxy-7-hexadecenoyl-CoA  (peroxisome)
   Genes: HADHA and EHHADH and ECI1 and ECI2
   Evidence: PMID 9920399, 10407780, 9568246, 7923814

23. MAR03348, EC 1.1.1.35, 1.1.1.211
   (S)-3-hydroxy-7-hexadecenoyl-CoA + NAD+ -> 3-oxo-7-hexadecenoyl-CoA + H+ + NADH  (peroxisome)
   Genes: ACAA1 and EHHADH and HSD17B4
   Evidence: PMID 7923814, 8319713, 11427448, 9920399

24. MAR03349, EC 2.3.1.16
   3-oxo-7-hexadecenoyl-CoA + CoA -> 5-tetradecenoyl-CoA + acetyl-CoA  (peroxisome)
   Genes: ACAA1 and MYO5B
   Evidence: PMID 7923814, 9920399, 9568246

25. MAR03350, EC 1.3.3.6
   5-tetradecenoyl-CoA + FAD -> FADH2 + trans,cis-myristo-2,5-dienoyl-CoA  (peroxisome)
   Genes: ACOX3 or ACOX1
   Evidence: PMID 1047780, 8973539, 11135616

26. MAR03351, EC 4.2.1.17
   H2O + trans,cis-myristo-2,5-dienoyl-CoA -> cis-(3S)-hydroxytetradec-5-enoyl-CoA  (peroxisome)
   Genes: HADHA and EHHADH and ECI1 and ECI2
   Evidence: PMID 9568246, 7923814, 9920399, 10407780

27. MAR03352, EC 1.1.1.35, 1.1.1.211
   cis-(3S)-hydroxytetradec-5-enoyl-CoA + NAD+ -> 3-oxomyrist-5-enoyl-CoA + H+ + NADH  (peroxisome)
   Genes: ACAA1 and EHHADH and HSD17B4
   Evidence: PMID 8319713, 11427448, 9920399, 7923814

28. MAR03353, EC 2.3.1.16
   3-oxomyrist-5-enoyl-CoA + CoA -> (3Z)-dodecenoyl-CoA + acetyl-CoA  (peroxisome)
   Genes: ACAA1 and MYO5B
   Evidence: PMID 9920399, 9568246, 7923814

29. 3-cis-Dodecenoyl-CoA delta3-cis-delta2-trans-isomerase (MAR03355), EC 5.3.3.8
   (2E)-dodecenoyl-CoA <-> (3Z)-dodecenoyl-CoA  (peroxisome)
   Genes: HADHA and EHHADH and ECI1 and ECI2
   Evidence: PMID 8486162

30. MAR03375, EC 5.3.3.8
   (2E)-dodecenoyl-CoA <-> (5Z)-dodecenoyl-CoA  (peroxisome)
   Genes: HADHA and EHHADH and ECI1 and ECI2

31. MAR03276, EC 1.3.99.3, 1.3.3.6
   FAD + palmitoleoyl-CoA <-> FADH2 + trans,cis-hexadeca-2,9-dienoyl-CoA  (peroxisome)
   Genes: ACOX3 or ACOX1
   Evidence: PMID 1047780, 11135616, 8973539

32. MAR03365, EC 4.2.1.17
   H2O + trans,cis-hexadeca-2,9-dienoyl-CoA -> (S)-3-hydroxypalmitoleoyl-CoA  (peroxisome)
   Genes: HADHA and EHHADH and ECI1 and ECI2
   Evidence: PMID 9920399, 10407780, 9568246, 7923814

33. MAR03367, EC 1.1.1.35, 1.1.1.211
   (S)-3-hydroxypalmitoleoyl-CoA + NAD+ -> 3-oxopalmitoleoyl-CoA + H+ + NADH  (peroxisome)
   Genes: ACAA1 and EHHADH and HSD17B4
   Evidence: PMID 7923814, 8319713, 11427448, 9920399

34. MAR03368, EC 2.3.1.16
   3-oxopalmitoleoyl-CoA + CoA -> (7Z)-tetradecenoyl-CoA + acetyl-CoA  (peroxisome)
   Genes: ACAA1 and MYO5B
   Evidence: PMID 7923814, 9920399, 9568246

35. MAR03289, EC 1.3.99.3, 1.3.3.6
   (7Z)-tetradecenoyl-CoA + FAD <-> FADH2 + trans,cis-myristo-2,7-dienoyl-CoA  (peroxisome)
   Genes: ACOX3 or ACOX1
   Evidence: PMID 1047780, 11135616, 8973539

36. MAR03370, EC 4.2.1.17
   H2O + trans,cis-myristo-2,7-dienoyl-CoA -> cis-(3S)-hydroxytetradec-7-enoyl-CoA  (peroxisome)
   Genes: HADHA and EHHADH and ECI1 and ECI2
   Evidence: PMID 9568246, 7923814, 9920399, 10407780

37. MAR03372, EC 1.1.1.35, 1.1.1.211
   cis-(3S)-hydroxytetradec-7-enoyl-CoA + NAD+ -> 3-oxomyrist-7-enoyl-CoA + H+ + NADH  (peroxisome)
   Genes: ACAA1 and EHHADH and HSD17B4
   Evidence: PMID 8319713, 11427448, 9920399, 7923814

38. MAR03373, EC 2.3.1.16
   3-oxomyrist-7-enoyl-CoA + CoA -> (5Z)-dodecenoyl-CoA + acetyl-CoA  (peroxisome)
   Genes: ACAA1 and MYO5B
   Evidence: PMID 9920399, 9568246, 7923814